MAGs_co_1157 (ParkinsonLab/ChickenGIT_modeling): L-isoleucine biosynthesis III
Organism: an organism or community that the file does not name
21 reactions and 4 genes.

1. L-Leucine:2-oxoglutarate aminotransferase (rxn00806_c0), EC 2.6.1.42
   2-Oxoglutarate + L-Leucine <-> L-Glutamate + 4MOP  (cytosol)

2. L-Valine:2-oxoglutarate aminotransferase (rxn00903_c0), EC 2.6.1.42
   2-Oxoglutarate + L-Valine <-> L-Glutamate + 3-Methyl-2-oxobutanoate  (cytosol)

3. L-Isoleucine:2-oxoglutarate aminotransferase (rxn01575_c0), EC 2.6.1.42
   2-Oxoglutarate + L-Isoleucine <-> L-Glutamate + 3MOP  (cytosol)

4. (R)-2,3-Dihydroxy-3-methylbutanoate:NADP+ oxidoreductase (isomerizing) (rxn15466_c0), EC 1.1.1.86, 1.1.1.89
   NADP + (2R)-2,3-dihydroxy-3-methylbutanoate <-> H+ + NADPH + (2S)-2-hydroxy-2-methyl-3-oxobutanoate  (cytosol)
   Genes: MAGs_co_1157_fna24_9734_10726 or MAGs_co_1157_fna5_70329_71300

5. (S)-2-Acetolactate pyruvate-lyase (carboxylating) (rxn15491_c0), EC 2.2.1.6, 4.1.3.18
   TPP + (2S)-2-hydroxy-2-methyl-3-oxobutanoate <-> Pyruvate + 2-Hydroxyethyl-ThPP  (cytosol)
   Genes: MAGs_co_1157_fna24_7573_9219

6. pyruvate:pyruvate acetaldehydetransferase (decarboxylating) (rxn00003_c0), EC 2.2.1.6, 4.1.3.18
   H+ + 2 Pyruvate -> CO2 + ALCTT  (cytosol)
   Genes: MAGs_co_1157_fna24_7573_9219

7. 2-Acetolactate pyruvate-lyase (carboxylating) (rxn02185_c0), EC 2.2.1.6, 4.1.3.18
   ALCTT + TPP <-> Pyruvate + 2-Hydroxyethyl-ThPP  (cytosol)
   Genes: MAGs_co_1157_fna24_7573_9219

8. pyruvate:thiamin diphosphate acetaldehydetransferase (decarboxylating) (rxn00011_c0), EC 2.2.1.6, 4.1.3.18
   H+ + Pyruvate + TPP -> CO2 + 2-Hydroxyethyl-ThPP  (cytosol)
   Genes: MAGs_co_1157_fna24_7573_9219

9. (S)-2-Aceto-2-hydroxybutanoate pyruvate-lyase (carboxylating) (rxn03194_c0), EC 2.2.1.6, 4.1.3.18
   2-Hydroxyethyl-ThPP + 2-Oxobutyrate <-> TPP + 2-Aceto-2-hydroxybutanoate  (cytosol)
   Genes: MAGs_co_1157_fna24_7573_9219

10. (S)-2-Aceto-2-hydroxybutanoate:NADP+ oxidoreductase (isomerizing) (rxn03436_c0), EC 1.1.1.86, 1.1.1.89
   2-Aceto-2-hydroxybutanoate <-> (R)-3-Hydroxy-3-methyl-2-oxopentanoate  (cytosol)
   Genes: MAGs_co_1157_fna24_9734_10726 or MAGs_co_1157_fna5_70329_71300

11. (R)-2,3-Dihydroxy-3-methylpentanoate:NADP+ oxidoreductase (isomerizing) (rxn03435_c0), EC 1.1.1.86, 1.1.1.89
   NADP + 2,3-Dihydroxy-3-methylvalerate <-> H+ + NADPH + (R)-3-Hydroxy-3-methyl-2-oxopentanoate  (cytosol)
   Genes: MAGs_co_1157_fna24_9734_10726 or MAGs_co_1157_fna5_70329_71300

12. ketol-acid reductoisomerase (2-Acetolactate) (rxn08764_c0), EC 1.1.1.86, 1.1.1.89
   H+ + NADPH + 2-Aceto-2-hydroxybutanoate <-> NADP + 2,3-Dihydroxy-3-methylvalerate  (cytosol)
   Genes: MAGs_co_1157_fna24_9734_10726 or MAGs_co_1157_fna5_70329_71300

13. (R)-2,3-Dihydroxy-3-methylpentanoate hydro-lyase (rxn03437_c0), EC 4.2.1.9
   2,3-Dihydroxy-3-methylvalerate -> H2O + 3MOP  (cytosol)
   Genes: MAGs_co_1157_fna24_10743_12410

14. dihydroxy-acid dehydratase (2,3-dihydroxy-3-methylpentanoate) (rxn09889_c0), EC 4.2.1.9
   2,3-Dihydroxy-3-methylvalerate -> H2O + (R)-2-Oxo-3-methylpentanoate  (cytosol)
   Genes: MAGs_co_1157_fna24_10743_12410

15. pyruvate:2-oxobutanoate acetaldehydetransferase (decarboxylating) (rxn08043_c0), EC 2.2.1.6, 4.1.3.18
   H+ + Pyruvate + 2-Oxobutyrate -> CO2 + 2-Aceto-2-hydroxybutanoate  (cytosol)
   Genes: MAGs_co_1157_fna24_7573_9219

16. pyruvate:pyruvate acetaldehydetransferase (decarboxylating) (rxn15021_c0), EC 2.2.1.6, 4.1.3.18
   H+ + 2 Pyruvate -> CO2 + (2S)-2-hydroxy-2-methyl-3-oxobutanoate  (cytosol)
   Genes: MAGs_co_1157_fna24_7573_9219

17. (S)-2-Acetolactate methylmutase (rxn15511_c0), EC 1.1.1.86, 1.1.1.89
   (2S)-2-hydroxy-2-methyl-3-oxobutanoate <-> 2-Oxo-3-hydroxyisovalerate  (cytosol)
   Genes: MAGs_co_1157_fna24_9734_10726 or MAGs_co_1157_fna5_70329_71300

18. (R)-2,3-Dihydroxy-3-methylbutanoate:NADP+ oxidoreductase (isomerizing) (rxn03068_c0), EC 1.1.1.86, 1.1.1.89
   NADP + 2,3-Dihydroxy-isovalerate <-> H+ + NADPH + 2-Oxo-3-hydroxyisovalerate  (cytosol)
   Genes: MAGs_co_1157_fna24_9734_10726 or MAGs_co_1157_fna5_70329_71300

19. 2,3-Dihydroxy-3-methylbutanoate:NADP+ oxidoreductase (isomerizing) (rxn02186_c0), EC 1.1.1.86, 1.1.1.89
   H+ + ALCTT + NADPH -> NADP + 2,3-Dihydroxy-isovalerate  (cytosol)
   Genes: MAGs_co_1157_fna24_9734_10726 or MAGs_co_1157_fna5_70329_71300

20. 2,3-Dihydroxy-3-methylbutanoate hydro-lyase (rxn00898_c0), EC 4.2.1.9
   2,3-Dihydroxy-isovalerate -> H2O + 3-Methyl-2-oxobutanoate  (cytosol)
   Genes: MAGs_co_1157_fna24_10743_12410

21. (R)-2,3-Dihydroxy-3-methylbutanoate hydro-lyase (rxn15467_c0), EC 4.2.1.9
   (2R)-2,3-dihydroxy-3-methylbutanoate -> H2O + 3-Methyl-2-oxobutanoate  (cytosol)
   Genes: MAGs_co_1157_fna24_10743_12410

Genes: MAGs_co_1157_fna24_7573_9219, MAGs_co_1157_fna24_10743_12410, MAGs_co_1157_fna24_9734_10726, MAGs_co_1157_fna5_70329_71300